Glycine and Serine Metabolism in Cereibacter sphaeroides ATCC 17029
Subsystem of Rhodobacter sphaeroides ATCC 17029 (jmcamza/biotech-strains-gems), a genome-scale metabolic model of Cereibacter sphaeroides ATCC 17029. It holds 9 reactions and 10 genes.
The model file names no subsystems; reactions are grouped by the subsystem or pathway that their identifiers have in BiGG, VMH, KEGG or MetaCyc, so a group may be only a fragment of its pathway.

1. Glycerate kinase, EC 2.7.1.31
   ATP + (R)-Glycerate => D-Glycerate 2-phosphate + ADP + H+  (cytosol)
   Genes: WP_011842659.1

2. Phosphoglycerate dehydrogenase, EC 1.1.1.95
   3-Phospho-D-glycerate + Nicotinamide adenine dinucleotide => 3-Phosphohydroxypyruvate + H+ + Nicotinamide adenine dinucleotide - reduced  (cytosol)
   Genes: WP_011338899.1 or WP_011842048.1

3. Phosphoserine transaminase, EC 2.6.1.52
   3-Phosphohydroxypyruvate + L-Glutamate => 2-Oxoglutarate + O-Phospho-L-serine  (cytosol)
   Genes: WP_011840115.1

4. Phosphoserine phosphatase (L-serine), EC 3.1.3.3
   H2O + O-Phospho-L-serine => Phosphate + L-Serine  (cytosol)
   Genes: WP_011840114.1

5. Glycine hydroxymethyltransferase, reversible, EC 2.1.2.1
   L-Serine + 5,6,7,8-Tetrahydrofolate <=> Glycine + H2O + 5,10-Methylenetetrahydrofolate  (cytosol)
   Genes: WP_011841699.1

6. Glycine C-acetyltransferase, EC 2.3.1.37
   Acetyl-CoA + Glycine <=> L-2-Amino-3-oxobutanoate + Coenzyme A  (cytosol)
   Genes: WP_011840759.1

7. L-serine deaminase, EC 4.3.1.19
   L-Serine => Ammonium + Pyruvate  (cytosol)
   Genes: WP_011841375.1

8. D-serine deaminase, EC 4.3.1.18
   D-Serine => Ammonium + Pyruvate  (cytosol)
   Genes: WP_011841375.1

9. L-threonine dehydrogenase, EC 1.1.1.103
   Nicotinamide adenine dinucleotide + L-Threonine => L-2-Amino-3-oxobutanoate + H+ + Nicotinamide adenine dinucleotide - reduced  (cytosol)
   Genes: WP_009564818.1 or WP_043828131.1

Genes: WP_011841699.1, WP_011840759.1, WP_011842659.1, WP_011338899.1, WP_011842048.1, WP_011840115.1, WP_011840114.1, WP_011841375.1, WP_009564818.1, WP_043828131.1